Methionine and cysteine metabolism in Bacteroides sp. 1_1_14
Subsystem of AGORA 1.03 Bacteroides sp. 1_1_14, a genome-scale metabolic model of Bacteroides sp. 1_1_14. It holds 13 reactions and 16 genes.

1. Adenosylhomocysteinase (AHC)
   S-Adenosyl-L-homocysteine + Water <-> Adenosine + L-homocysteine  (cytosol)
   Genes: 469585.3.peg.2744

2. O-Acetyl-L-homoserine acetate-lyase (AHSERL3)
   O-Acetyl-L-homoserine + Reduced thioredoxin + thiosulfate(2-) <-> acetate + proton + L-homocysteine + Sulfite + Oxidized thioredoxin  (cytosol)
   Genes: 469585.3.peg.1177 or 469585.3.peg.2041 or 469585.3.peg.4916

3. cysteine synthase (Thiosulfate) (CYSS3r)
   O-Acetyl-L-serine + Reduced thioredoxin + thiosulfate(2-) <-> acetate + L-cysteine + proton + Sulfite + Oxidized thioredoxin  (cytosol)
   Genes: 469585.3.peg.2915 or 469585.3.peg.4279

4. Methionine Synthase (METS), EC 2.1.1.13
   5-Methyltetrahydrofolate + L-homocysteine -> proton + L-methionine + 5,6,7,8-Tetrahydrofolate  (cytosol)
   Genes: 469585.3.peg.820 or 469585.3.peg.876

5. Methionine Adenosyltransferase (METAT), EC 2.5.1.6
   ATP + Water + L-methionine -> S-Adenosyl-L-methionine + hydrogenphosphate + Diphosphate  (cytosol)
   Genes: 469585.3.peg.3830

6. S-adenosylhomocysteine nucleosidase reversible (AHCYSNS_r), EC 3.2.2.9
   S-Adenosyl-L-homocysteine + Water <-> Adenine + S-Ribosyl-L-homocysteine  (cytosol)
   Genes: 469585.3.peg.307

7. O-acetylhomoserine (thiol)-lyase (AHSERL2), EC 2.5.1.49
   O-Acetyl-L-homoserine + Hydrogen sulfide -> acetate + proton + L-homocysteine  (cytosol)
   Genes: 469585.3.peg.1177 or 469585.3.peg.2041 or 469585.3.peg.4916

8. homoserine O-succinyltransferase (HSST), EC 2.3.1.46
   L-homoserine + Succinyl-CoA -> Coenzyme A + O-Succinyl-L-homoserine  (cytosol)
   Genes: 469585.3.peg.4890

9. O-succinylhomoserine lyase (H2S), irreversible (SHSL2), EC 2.5.1.-, 2.5.1.48
   Hydrogen sulfide + O-Succinyl-L-homoserine -> proton + L-homocysteine + Succinate  (cytosol)
   Genes: 469585.3.peg.1177 or 469585.3.peg.2041 or 469585.3.peg.4916

10. RE3009C
   Phosphoadenosine phosphosulfate + Reduced thioredoxin -> 2 proton + adenosine 3,5-bismonophosphate(4-) + Sulfite + Oxidized thioredoxin  (cytosol)
   Genes: 469585.3.peg.1218

11. Serine acetyltransferase (EC 2.3.1.30) (SERATi)
   Acetyl-CoA + L-serine -> O-Acetyl-L-serine + Coenzyme A  (cytosol)
   Genes: 469585.3.peg.1005 or 469585.3.peg.3426 or 469585.3.peg.3873

12. cysteine synthase (CYSS), EC 2.5.1.47, 2.5.1.65
   O-Acetyl-L-serine + Hydrogen sulfide -> acetate + L-cysteine + proton  (cytosol)
   Genes: 469585.3.peg.2915 or 469585.3.peg.4279

13. L-Serine Ammonia-Lyase Ec:4.3.1.17 (r0060)
   L-serine -> Ammonium + pyruvate  (cytosol)
   Genes: 469585.3.peg.1354

Genes: 469585.3.peg.2744, 469585.3.peg.307, 469585.3.peg.1177, 469585.3.peg.2041, 469585.3.peg.4916, 469585.3.peg.2915, 469585.3.peg.4279, 469585.3.peg.4890, 469585.3.peg.3830, 469585.3.peg.820, 469585.3.peg.876, 469585.3.peg.1218, 469585.3.peg.1005, 469585.3.peg.3426, 469585.3.peg.3873, 469585.3.peg.1354